Cardiolipin Biosynthesis CL(15:0/a-15:0/21:0/a-21:0) (SMP0300446)

Organism: Mus musculus
Category: Metabolite Pathway / Metabolic

Description:
Cardiolipin (CL) is an important component of the inner mitochondrial membrane where it constitutes about 20% of the total lipid composition. It is essential for the optimal function of numerous enzymes that are involved in mitochondrial energy metabolism (Wikipedia). Cardiolipin biosynthesis occurs mainly in the mitochondria, but there also exists an alternative synthesis route for CDP-diacylglycerol that takes place in the endoplasmic reticulum. This second route may supplement this pathway. All membrane-localized enzymes are coloured dark green in the image. First, dihydroxyacetone phosphate (or glycerone phosphate) from glycolysis is used by the cytosolic enzyme glycerol-3-phosphate dehydrogenase [NAD(+)] to synthesize sn-glycerol 3-phosphate. Second, the mitochondrial outer membrane enzyme glycerol-3-phosphate acyltransferase esterifies an acyl-group to the sn-1 position of sn-glycerol 3-phosphate to form 1-acyl-sn-glycerol 3-phosphate (lysophosphatidic acid or LPA). Third, the enzyme 1-acyl-sn-glycerol-3-phosphate acyltransferase converts LPA into phosphatidic acid (PA or 1,2-diacyl-sn-glycerol 3-phosphate) by esterifying an acyl-group to the sn-2 position of the glycerol backbone. PA is then transferred to the inner mitochondrial membrane to continue cardiolipin synthesis. Fourth, magnesium-dependent phosphatidate cytidylyltransferase catalyzes the conversion of PA into CDP-diacylglycerol. Fifth, CDP-diacylglycerol--glycerol-3-phosphate 3-phosphatidyltransferase synthesizes phosphatidylglycerophosphate (PGP). Sixth, phosphatidylglycerophosphatase and protein-tyrosine phosphatase dephosphorylates PGP to form phosphatidylglycerol (PG). Last, cardiolipin synthase catalyzes the synthesis of cardiolipin by transferring a phosphatidyl group from a second CDP-diacylglycerol to PG. It requires a divalent metal cation cofactor.

Proteins:
Glycerol-3-phosphate dehydrogenase [NAD(+)], cytoplasmic (Gpd1, P13707); Glycerol-3-phosphate dehydrogenase [NAD(+)], cytoplasmic (Gpd1, Q5DTS5); 1-Acyl-sn-glycerol-3-phosphate acyltransferase epsilon (Agpat5, Q9D1E8); 1-acyl-sn-glycerol-3-phosphate acyltransferase epsilon (Agpat5, Q8CGN6); Phosphatidate cytidylyltransferase 2 (Cds2, Q99L43); Phosphatidate cytidylyltransferase 2 (Cds2, Q6NSU1); CDP-diacylglycerol--glycerol-3-phosphate 3-phosphatidyltransferase, mitochondrial (Pgs1, Q8BHF7); CDP-diacylglycerol--glycerol-3-phosphate 3-phosphatidyltransferase, mitochondrial (Pgs1, Q8R4R7); Phosphatidylglycerophosphatase and protein-tyrosine phosphatase 1 (Ptpmt1, Q66GT5); Phosphatidylglycerophosphatase and protein-tyrosine phosphatase 1 (Ptpmt1, Q9D622); Glycerol-3-phosphate acyltransferase; Cardiolipin synthase

Genes in the diagram:
Gpam, Crls1

Metabolites:
CDP-DG(15:0/15:0); Coenzyme A; Cytidine monophosphate; Cytidine triphosphate; Dihydroxyacetone phosphate; Glycerol 3-phosphate; Hydrogen Ion; LysoPA(15:0/0:0); NAD; NADH; Oleoyl-CoA; PA(15:0/15:0); PG(16:0/16:0); PGP(15:0/15:0); Phosphate; Pyrophosphate; Tetradecanoyl-CoA ; Water

Reactions among these elements:
1. Dihydroxyacetone phosphate + NADH => Glycerol 3-phosphate + NAD; enzyme: Glycerol-3-phosphate dehydrogenase [NAD(+)], cytoplasmic (Gpd1)
2. CDP-DG(15:0/15:0) + Glycerol 3-phosphate => PGP(15:0/15:0) + Cytidine monophosphate; enzyme: CDP-diacylglycerol--glycerol-3-phosphate 3-phosphatidyltransferase, mitochondrial

References:
PMID 3027100, PMID 3755721, PMID 3015943, PMID 1721057, PMID 16682971, PMID 16141072